filtered-Reactions.tbl (DriesClose/Validation-PaRMMoSaHN), a genome-scale metabolic model of an organism or community that the file does not name: subsystems with one or two reactions (part 1 of 4)

lychnose and isolychnose biosynthesis
- 2 Melitose ⇌ Sucrose + 1F-alpha-D-Galactosylraffinose in the cytosol. raffinose:raffinose 1F-alpha-D-galactosyltransferase (EC 2.4.1.166), encoded by KDHFCO_12170 or KDHFCO_12205.
- 2 Melitose ⇌ Sucrose + 3F-alpha-D-Galactosylraffinose in the cytosol. raffinose:raffinose 3F-alpha-D-galactosyltransferase (EC 2.4.1.166), encoded by KDHFCO_12170 or KDHFCO_12205.

stellariose and mediose biosynthesis
- 2 Melitose ⇌ Sucrose + 1F-alpha-D-Galactosylraffinose in the cytosol. raffinose:raffinose 1F-alpha-D-galactosyltransferase (EC 2.4.1.166), encoded by KDHFCO_12170 or KDHFCO_12205.
- 2 Melitose ⇌ Sucrose + 3F-alpha-D-Galactosylraffinose in the cytosol. raffinose:raffinose 3F-alpha-D-galactosyltransferase (EC 2.4.1.166), encoded by KDHFCO_12170 or KDHFCO_12205.

oleandomycin activation/inactivation
- H2O + ATP → Phosphate + H+ + ADP in the cytosol. ATP phosphohydrolase (protein-secreting) (EC 7.1.2.2, 3.6.3.14), encoded by (KDHFCO_10065 and KDHFCO_10075) or KDHFCO_01420 or KDHFCO_01425 or KDHFCO_01725 or KDHFCO_01730 or KDHFCO_06260 or KDHFCO_06265 or KDHFCO_06510 or KDHFCO_08035 or KDHFCO_08250 or KDHFCO_08415 or KDHFCO_09605 or KDHFCO_09630 or KDHFCO_09810 or KDHFCO_09815 or KDHFCO_10050 or KDHFCO_10265.
- H2O [cytosol] + ATP [cytosol] + Puromycin [cytosol] → Phosphate [cytosol] + H+ [cytosol] + ADP [cytosol] + Puromycin [extracellular space]. xenobiotic-transporting ATPase (EC 7.6.2.2, 3.6.3.44), encoded by KDHFCO_01420 or KDHFCO_01425 or KDHFCO_01725 or KDHFCO_01730 or KDHFCO_06260 or KDHFCO_06265 or KDHFCO_09605.

PWY2B4Q-9
- H2O + ATP → Phosphate + H+ + ADP in the cytosol. ATP phosphohydrolase (protein-secreting) (EC 7.1.2.2, 3.6.3.14), encoded by (KDHFCO_10065 and KDHFCO_10075) or KDHFCO_01420 or KDHFCO_01425 or KDHFCO_01725 or KDHFCO_01730 or KDHFCO_06260 or KDHFCO_06265 or KDHFCO_06510 or KDHFCO_08035 or KDHFCO_08250 or KDHFCO_08415 or KDHFCO_09605 or KDHFCO_09630 or KDHFCO_09810 or KDHFCO_09815 or KDHFCO_10050 or KDHFCO_10265.
- H2O [cytosol] + ATP [cytosol] + kdo2-lipid a [cytosol] → Phosphate [cytosol] + H+ [cytosol] + ADP [cytosol] + kdo2-lipid a [extracellular space]. ATP phosphohydrolase (lipopolysaccharide-exporting) (EC 7.5.2.5, 3.6.3.39), encoded by KDHFCO_01425 or KDHFCO_06265 or KDHFCO_09605 or KDHFCO_09630.

PWY-8421
- H2O + ATP → Phosphate + H+ + ADP in the cytosol. ATP phosphohydrolase (protein-secreting) (EC 7.1.2.2, 3.6.3.14), encoded by (KDHFCO_10065 and KDHFCO_10075) or KDHFCO_01420 or KDHFCO_01425 or KDHFCO_01725 or KDHFCO_01730 or KDHFCO_06260 or KDHFCO_06265 or KDHFCO_06510 or KDHFCO_08035 or KDHFCO_08250 or KDHFCO_08415 or KDHFCO_09605 or KDHFCO_09630 or KDHFCO_09810 or KDHFCO_09815 or KDHFCO_10050 or KDHFCO_10265.
- H2O [cytosol] + ATP [cytosol] + kdo2-lipid a [cytosol] → Phosphate [cytosol] + H+ [cytosol] + ADP [cytosol] + kdo2-lipid a [extracellular space]. ATP phosphohydrolase (lipopolysaccharide-exporting) (EC 7.5.2.5, 3.6.3.39), encoded by KDHFCO_01425 or KDHFCO_06265 or KDHFCO_09605 or KDHFCO_09630.

PWY-8422
- H2O + ATP → Phosphate + H+ + ADP in the cytosol. ATP phosphohydrolase (protein-secreting) (EC 7.1.2.2, 3.6.3.14), encoded by (KDHFCO_10065 and KDHFCO_10075) or KDHFCO_01420 or KDHFCO_01425 or KDHFCO_01725 or KDHFCO_01730 or KDHFCO_06260 or KDHFCO_06265 or KDHFCO_06510 or KDHFCO_08035 or KDHFCO_08250 or KDHFCO_08415 or KDHFCO_09605 or KDHFCO_09630 or KDHFCO_09810 or KDHFCO_09815 or KDHFCO_10050 or KDHFCO_10265.
- H2O [cytosol] + ATP [cytosol] + kdo2-lipid a [cytosol] → Phosphate [cytosol] + H+ [cytosol] + ADP [cytosol] + kdo2-lipid a [extracellular space]. ATP phosphohydrolase (lipopolysaccharide-exporting) (EC 7.5.2.5, 3.6.3.39), encoded by KDHFCO_01425 or KDHFCO_06265 or KDHFCO_09605 or KDHFCO_09630.

PWY-8423
- H2O + ATP → Phosphate + H+ + ADP in the cytosol. ATP phosphohydrolase (protein-secreting) (EC 7.1.2.2, 3.6.3.14), encoded by (KDHFCO_10065 and KDHFCO_10075) or KDHFCO_01420 or KDHFCO_01425 or KDHFCO_01725 or KDHFCO_01730 or KDHFCO_06260 or KDHFCO_06265 or KDHFCO_06510 or KDHFCO_08035 or KDHFCO_08250 or KDHFCO_08415 or KDHFCO_09605 or KDHFCO_09630 or KDHFCO_09810 or KDHFCO_09815 or KDHFCO_10050 or KDHFCO_10265.
- H2O [cytosol] + ATP [cytosol] + kdo2-lipid a [cytosol] → Phosphate [cytosol] + H+ [cytosol] + ADP [cytosol] + kdo2-lipid a [extracellular space]. ATP phosphohydrolase (lipopolysaccharide-exporting) (EC 7.5.2.5, 3.6.3.39), encoded by KDHFCO_01425 or KDHFCO_06265 or KDHFCO_09605 or KDHFCO_09630.

arsenate detoxification III (mycothiol)
- H2O + ATP → Phosphate + H+ + ADP in the cytosol. ATP phosphohydrolase (protein-secreting) (EC 7.1.2.2, 3.6.3.14), encoded by (KDHFCO_10065 and KDHFCO_10075) or KDHFCO_01420 or KDHFCO_01425 or KDHFCO_01725 or KDHFCO_01730 or KDHFCO_06260 or KDHFCO_06265 or KDHFCO_06510 or KDHFCO_08035 or KDHFCO_08250 or KDHFCO_08415 or KDHFCO_09605 or KDHFCO_09630 or KDHFCO_09810 or KDHFCO_09815 or KDHFCO_10050 or KDHFCO_10265.
- H2O [cytosol] + ATP [cytosol] + fe3 [extracellular space] → Phosphate [cytosol] + H+ [cytosol] + ADP [cytosol] + fe3 [cytosol]. ATP phosphohydrolase (ferric-ion-transporting) (EC 3.6.3.30, 7.2.2.e), encoded by KDHFCO_01425 or KDHFCO_01655 or KDHFCO_01835 or KDHFCO_01845 or KDHFCO_02320 or KDHFCO_05940 or KDHFCO_05945 or KDHFCO_05950 or KDHFCO_06510 or KDHFCO_06960 or KDHFCO_08090 or KDHFCO_08985.

arsenate detoxification II
- H2O + ATP → Phosphate + H+ + ADP in the cytosol. ATP phosphohydrolase (protein-secreting) (EC 7.1.2.2, 3.6.3.14), encoded by (KDHFCO_10065 and KDHFCO_10075) or KDHFCO_01420 or KDHFCO_01425 or KDHFCO_01725 or KDHFCO_01730 or KDHFCO_06260 or KDHFCO_06265 or KDHFCO_06510 or KDHFCO_08035 or KDHFCO_08250 or KDHFCO_08415 or KDHFCO_09605 or KDHFCO_09630 or KDHFCO_09810 or KDHFCO_09815 or KDHFCO_10050 or KDHFCO_10265.
- H2O [cytosol] + ATP [cytosol] + fe3 [extracellular space] → Phosphate [cytosol] + H+ [cytosol] + ADP [cytosol] + fe3 [cytosol]. ATP phosphohydrolase (ferric-ion-transporting) (EC 3.6.3.30, 7.2.2.e), encoded by KDHFCO_01425 or KDHFCO_01655 or KDHFCO_01835 or KDHFCO_01845 or KDHFCO_02320 or KDHFCO_05940 or KDHFCO_05945 or KDHFCO_05950 or KDHFCO_06510 or KDHFCO_06960 or KDHFCO_08090 or KDHFCO_08985.

roxarsone degradation I
- H2O + ATP → Phosphate + H+ + ADP in the cytosol. ATP phosphohydrolase (protein-secreting) (EC 7.1.2.2, 3.6.3.14), encoded by (KDHFCO_10065 and KDHFCO_10075) or KDHFCO_01420 or KDHFCO_01425 or KDHFCO_01725 or KDHFCO_01730 or KDHFCO_06260 or KDHFCO_06265 or KDHFCO_06510 or KDHFCO_08035 or KDHFCO_08250 or KDHFCO_08415 or KDHFCO_09605 or KDHFCO_09630 or KDHFCO_09810 or KDHFCO_09815 or KDHFCO_10050 or KDHFCO_10265.
- H2O [cytosol] + ATP [cytosol] + fe3 [extracellular space] → Phosphate [cytosol] + H+ [cytosol] + ADP [cytosol] + fe3 [cytosol]. ATP phosphohydrolase (ferric-ion-transporting) (EC 3.6.3.30, 7.2.2.e), encoded by KDHFCO_01425 or KDHFCO_01655 or KDHFCO_01835 or KDHFCO_01845 or KDHFCO_02320 or KDHFCO_05940 or KDHFCO_05945 or KDHFCO_05950 or KDHFCO_06510 or KDHFCO_06960 or KDHFCO_08090 or KDHFCO_08985.

PI-ABC-TRANS
- H2O + ATP → Phosphate + H+ + ADP in the cytosol. ATP phosphohydrolase (protein-secreting) (EC 7.1.2.2, 3.6.3.14), encoded by (KDHFCO_10065 and KDHFCO_10075) or KDHFCO_01420 or KDHFCO_01425 or KDHFCO_01725 or KDHFCO_01730 or KDHFCO_06260 or KDHFCO_06265 or KDHFCO_06510 or KDHFCO_08035 or KDHFCO_08250 or KDHFCO_08415 or KDHFCO_09605 or KDHFCO_09630 or KDHFCO_09810 or KDHFCO_09815 or KDHFCO_10050 or KDHFCO_10265.
- H2O [cytosol] + ATP [cytosol] + Phosphate [extracellular space] → 2 Phosphate [cytosol] + H+ [cytosol] + ADP [cytosol]. phosphate-transporting ATPase (EC 3.6.3.27, 3.A.1.7.-, 7.3.2.1), encoded by KDHFCO_01655 or KDHFCO_02320 or KDHFCO_06960 or KDHFCO_08250 or KDHFCO_09810 or KDHFCO_09815 or KDHFCO_10050 or KDHFCO_10265 or KDHFCO_13210.

NA-F0F1ATPSYN
- H2O + ATP → Phosphate + H+ + ADP in the cytosol. ATP phosphohydrolase (protein-secreting) (EC 7.1.2.2, 3.6.3.14), encoded by (KDHFCO_10065 and KDHFCO_10075) or KDHFCO_01420 or KDHFCO_01425 or KDHFCO_01725 or KDHFCO_01730 or KDHFCO_06260 or KDHFCO_06265 or KDHFCO_06510 or KDHFCO_08035 or KDHFCO_08250 or KDHFCO_08415 or KDHFCO_09605 or KDHFCO_09630 or KDHFCO_09810 or KDHFCO_09815 or KDHFCO_10050 or KDHFCO_10265.
- Phosphate [cytosol] + H+ [cytosol] + ADP [cytosol] + 4 Na+ [extracellular space] → H2O [cytosol] + ATP [cytosol] + 4 Na+ [cytosol]. Na+ F1FO ATP synthase (EC 7.2.2.1, 3.6.3.15), encoded by KDHFCO_10065 and KDHFCO_10075.

L-glutamate biosynthesis IV
- NAD + 2 L-Glutamate ⇌ H+ + NADH + 2-Oxoglutarate + L-Glutamine in the cytosol. L-glutamate:NAD+ oxidoreductase (transaminating) (EC 1.4.1.14), encoded by KDHFCO_06165 and KDHFCO_06170.

L-glutamine degradation II
- H+ + 2-Oxoglutarate + L-Glutamine + NADPH → 2 L-Glutamate + NADP in the cytosol. L-Glutamate:NADP+ oxidoreductase (transaminating) (EC 1.4.1.13, 2.6.1.53), encoded by KDHFCO_06165 and KDHFCO_06170.

NAD biosynthesis from 2-amino-3-carboxymuconate semialdehyde
- ATP + Nicotinamide ribonucleotide ⇌ PPi + NAD in the cytosol. ATP:nicotinamide-nucleotide adenylyltransferase (EC 2.7.7.18), encoded by KDHFCO_07675.
- ATP + Nicotinate ribonucleotide ⇌ PPi + Deamido-NAD in the cytosol. ATP:nicotinamide-nucleotide adenylyltransferase (EC 2.7.7.18), encoded by KDHFCO_07675.

guadinomine B biosynthesis
- H2O + CO2 + 2 ATP + NH3 → Phosphate + 3 H+ + 2 ADP + Carbamoylphosphate in the cytosol. Carbon-dioxide:ammonia ligase (ADP-forming,carbamate-phosphorylating) (EC 6.3.4.16, 2.7.2.5), encoded by KDHFCO_05715.

flavin biosynthesis IV (mammalian)
- Riboflavin + ATP → H+ + ADP + FMN in the cytosol. ATP:riboflavin 5'-phosphotransferase (EC 2.7.1.26), encoded by KDHFCO_07465.
- ATP + FMN ⇌ PPi + FAD in the cytosol. ATP:FMN adenylyltransferase (EC 2.7.7.2), encoded by KDHFCO_07465.

L-methionine degradation I (to L-homocysteine)
- H2O + ATP + L-Methionine → PPi + Phosphate + H+ + S-Adenosyl-L-methionine in the cytosol. ATP:L-methionine S-adenosyltransferase (EC 2.5.1.6, 2.4.2.13), encoded by KDHFCO_11180.
- H2O + ATP + Selenomethionine → PPi + Phosphate + H+ + Se-Adenosylselenomethionine in the cytosol. ATP:L-selenomethione S-adenosyltransferase (EC 2.5.1.6, 2.4.2.13), encoded by KDHFCO_11180.

2'-deoxymugineic acid phytosiderophore biosynthesis
- H2O + ATP + L-Methionine → PPi + Phosphate + H+ + S-Adenosyl-L-methionine in the cytosol. ATP:L-methionine S-adenosyltransferase (EC 2.5.1.6, 2.4.2.13), encoded by KDHFCO_11180.
- H2O + ATP + Selenomethionine → PPi + Phosphate + H+ + Se-Adenosylselenomethionine in the cytosol. ATP:L-selenomethione S-adenosyltransferase (EC 2.5.1.6, 2.4.2.13), encoded by KDHFCO_11180.

S-adenosyl-L-methionine biosynthesis
- H2O + ATP + L-Methionine → PPi + Phosphate + H+ + S-Adenosyl-L-methionine in the cytosol. ATP:L-methionine S-adenosyltransferase (EC 2.5.1.6, 2.4.2.13), encoded by KDHFCO_11180.
- H2O + ATP + Selenomethionine → PPi + Phosphate + H+ + Se-Adenosylselenomethionine in the cytosol. ATP:L-selenomethione S-adenosyltransferase (EC 2.5.1.6, 2.4.2.13), encoded by KDHFCO_11180.

SO4ASSIM-PWY2
- H2O + Adenosine 3-5-bisphosphate → Phosphate + AMP in the cytosol. Adenosine 3',5'-bisphosphate 3'-phosphohydrolase (EC 3.1.3.7), encoded by KDHFCO_09440.
- H2O + 3-phosphoadenylylsulfate → Phosphate + APS in the cytosol. 3'-Phospho-5'-adenylyl sulfate 3'-phosphohydrolase (EC 3.1.3.7), encoded by KDHFCO_09440.

acetyl-CoA biosynthesis II (NADP-dependent pyruvate dehydrogenase)
- Pyruvate + NADP + CoA → CO2 + NADPH + Acetyl-CoA in the cytosol. pyruvate:NADP+ 2-oxidoreductase (CoA-acetylating) (EC 1.2.1.51), encoded by KDHFCO_02325.

reductive monocarboxylic acid cycle
- Pyruvate + CoA → Acetyl-CoA + Formate in the cytosol. Acetyl-CoA:formate C-acetyltransferase (EC 2.3.1.54), encoded by KDHFCO_03345.
- CoA + 2-Oxobutyrate → Formate + Propionyl-CoA in the cytosol. propanoyl-CoA:formate C-propanoyltransferase (EC 2.3.1.54), encoded by KDHFCO_03345.

L-carnitine degradation III
- NAD + L-Malate → CO2 + Pyruvate + NADH in the cytosol. (S)-malate:NAD+ oxidoreductase (decarboxylating) (EC 1.1.1.38), encoded by KDHFCO_08495.
- H+ + Oxaloacetate → CO2 + Pyruvate in the cytosol. oxaloacetate carboxy-lyase (pyruvate-forming) (EC 1.1.1.38), encoded by KDHFCO_03370 or KDHFCO_08495.

chitin degradation to ethanol
- NAD + L-Malate → CO2 + Pyruvate + NADH in the cytosol. (S)-malate:NAD+ oxidoreductase (decarboxylating) (EC 1.1.1.38), encoded by KDHFCO_08495.
- H+ + Oxaloacetate → CO2 + Pyruvate in the cytosol. oxaloacetate carboxy-lyase (pyruvate-forming) (EC 1.1.1.38), encoded by KDHFCO_03370 or KDHFCO_08495.

L-malate degradation II
- NAD + L-Malate → CO2 + Pyruvate + NADH in the cytosol. (S)-malate:NAD+ oxidoreductase (decarboxylating) (EC 1.1.1.38), encoded by KDHFCO_08495.
- H+ + Oxaloacetate → CO2 + Pyruvate in the cytosol. oxaloacetate carboxy-lyase (pyruvate-forming) (EC 1.1.1.38), encoded by KDHFCO_03370 or KDHFCO_08495.

gentisate degradation II
- NAD + D-Malate → CO2 + Pyruvate + NADH in the cytosol. (R)-Malate:NAD+ oxidoreductase (decarboxylating) (EC 1.1.1.83), encoded by KDHFCO_06725.
- D-Malate ⇌ H2O + Maleate in the cytosol. (R)-Malate hydro-lyase (EC 4.2.1.31), encoded by KDHFCO_06705 and KDHFCO_06715.

D-malate degradation
- NAD + D-Malate → CO2 + Pyruvate + NADH in the cytosol. (R)-Malate:NAD+ oxidoreductase (decarboxylating) (EC 1.1.1.83), encoded by KDHFCO_06725.

methylgallate degradation
- H+ + Oxaloacetate → CO2 + Pyruvate in the cytosol. oxaloacetate carboxy-lyase (pyruvate-forming) (EC 1.1.1.38), encoded by KDHFCO_03370 or KDHFCO_08495.

protocatechuate degradation I (meta-cleavage pathway)
- H+ + Oxaloacetate → CO2 + Pyruvate in the cytosol. oxaloacetate carboxy-lyase (pyruvate-forming) (EC 1.1.1.38), encoded by KDHFCO_03370 or KDHFCO_08495.

hypoglycin biosynthesis
- L-Serine → Pyruvate + NH3 in the cytosol. L-serine ammonia-lyase (EC 4.3.1.19, 4.2.1.16), encoded by KDHFCO_09000 and KDHFCO_09005.
- L-Threonine → NH3 + 2-Oxobutyrate in the cytosol. L-threonine ammonia-lyase (2-oxobutanoate-forming) (EC 4.3.1.19, 4.2.1.16), encoded by KDHFCO_06675.

methanogenesis from acetate
- Phosphate + Acetyl-CoA ⇌ CoA + Acetylphosphate in the cytosol. acetyl-CoA:phosphate acetyltransferase (EC 2.3.1.8), encoded by KDHFCO_04030.
- ATP + Acetate ⇌ ADP + Acetylphosphate in the cytosol. ATP:acetate phosphotransferase (EC 2.7.2.1), encoded by KDHFCO_11885 or KDHFCO_11890.

gallate degradation III (anaerobic)
- Phosphate + Acetyl-CoA ⇌ CoA + Acetylphosphate in the cytosol. acetyl-CoA:phosphate acetyltransferase (EC 2.3.1.8), encoded by KDHFCO_04030.
- ATP + Acetate ⇌ ADP + Acetylphosphate in the cytosol. ATP:acetate phosphotransferase (EC 2.7.2.1), encoded by KDHFCO_11885 or KDHFCO_11890.

acetate and ATP formation from acetyl-CoA I
- Phosphate + Acetyl-CoA ⇌ CoA + Acetylphosphate in the cytosol. acetyl-CoA:phosphate acetyltransferase (EC 2.3.1.8), encoded by KDHFCO_04030.
- ATP + Acetate ⇌ ADP + Acetylphosphate in the cytosol. ATP:acetate phosphotransferase (EC 2.7.2.1), encoded by KDHFCO_11885 or KDHFCO_11890.

sulfoacetaldehyde degradation I
- Phosphate + Acetyl-CoA ⇌ CoA + Acetylphosphate in the cytosol. acetyl-CoA:phosphate acetyltransferase (EC 2.3.1.8), encoded by KDHFCO_04030.
- Phosphate + Sulfoacetaldehyde → Acetylphosphate + Sulfite in the cytosol. acetyl-phosphate:sulfite S-acetyltransferase (acyl-phosphate hydrolysing, 2-oxoethyl-forming) (EC 2.3.3.15, 4.4.1.12), encoded by KDHFCO_06690 or KDHFCO_12040.

pyruvate fermentation to acetate II
- Phosphate + Acetyl-CoA ⇌ CoA + Acetylphosphate in the cytosol. acetyl-CoA:phosphate acetyltransferase (EC 2.3.1.8), encoded by KDHFCO_04030.
- ATP + Acetate ⇌ ADP + Acetylphosphate in the cytosol. ATP:acetate phosphotransferase (EC 2.7.2.1), encoded by KDHFCO_11885 or KDHFCO_11890.

sulfolactate degradation II
- Phosphate + Acetyl-CoA ⇌ CoA + Acetylphosphate in the cytosol. acetyl-CoA:phosphate acetyltransferase (EC 2.3.1.8), encoded by KDHFCO_04030.
- Phosphate + Sulfoacetaldehyde → Acetylphosphate + Sulfite in the cytosol. acetyl-phosphate:sulfite S-acetyltransferase (acyl-phosphate hydrolysing, 2-oxoethyl-forming) (EC 2.3.3.15, 4.4.1.12), encoded by KDHFCO_06690 or KDHFCO_12040.

lactate fermentation to acetate, CO2 and hydrogen (Desulfovibrionales)
- Phosphate + Acetyl-CoA ⇌ CoA + Acetylphosphate in the cytosol. acetyl-CoA:phosphate acetyltransferase (EC 2.3.1.8), encoded by KDHFCO_04030.
- ATP + Acetate ⇌ ADP + Acetylphosphate in the cytosol. ATP:acetate phosphotransferase (EC 2.7.2.1), encoded by KDHFCO_11885 or KDHFCO_11890.

pyruvate fermentation to butanoate
- 2 Acetyl-CoA ⇌ CoA + Acetoacetyl-CoA in the cytosol. Acetyl-CoA:acetyl-CoA C-acetyltransferase (EC 2.3.1.16, 2.3.1.9), encoded by KDHFCO_04870.
- Acetyl-CoA + Butyryl-CoA ⇌ CoA + 3-Oxohexanoyl-CoA in the cytosol. butanoyl-CoA:acetyl-CoA C-butanoyltransferase (EC 2.3.1.9, 2.3.1.16), encoded by KDHFCO_04870.

acetoacetate degradation (to acetyl CoA)
- 2 Acetyl-CoA ⇌ CoA + Acetoacetyl-CoA in the cytosol. Acetyl-CoA:acetyl-CoA C-acetyltransferase (EC 2.3.1.16, 2.3.1.9), encoded by KDHFCO_04870.
- Acetyl-CoA + Butyryl-CoA ⇌ CoA + 3-Oxohexanoyl-CoA in the cytosol. butanoyl-CoA:acetyl-CoA C-butanoyltransferase (EC 2.3.1.9, 2.3.1.16), encoded by KDHFCO_04870.

L-glutamate degradation V (via hydroxyglutarate)
- 2 Acetyl-CoA ⇌ CoA + Acetoacetyl-CoA in the cytosol. Acetyl-CoA:acetyl-CoA C-acetyltransferase (EC 2.3.1.16, 2.3.1.9), encoded by KDHFCO_04870.
- Acetyl-CoA + Butyryl-CoA ⇌ CoA + 3-Oxohexanoyl-CoA in the cytosol. butanoyl-CoA:acetyl-CoA C-butanoyltransferase (EC 2.3.1.9, 2.3.1.16), encoded by KDHFCO_04870.

glutaryl-CoA degradation
- 2 Acetyl-CoA ⇌ CoA + Acetoacetyl-CoA in the cytosol. Acetyl-CoA:acetyl-CoA C-acetyltransferase (EC 2.3.1.16, 2.3.1.9), encoded by KDHFCO_04870.
- Acetyl-CoA + Butyryl-CoA ⇌ CoA + 3-Oxohexanoyl-CoA in the cytosol. butanoyl-CoA:acetyl-CoA C-butanoyltransferase (EC 2.3.1.9, 2.3.1.16), encoded by KDHFCO_04870.

pyruvate fermentation to acetone
- 2 Acetyl-CoA ⇌ CoA + Acetoacetyl-CoA in the cytosol. Acetyl-CoA:acetyl-CoA C-acetyltransferase (EC 2.3.1.16, 2.3.1.9), encoded by KDHFCO_04870.
- Acetyl-CoA + Butyryl-CoA ⇌ CoA + 3-Oxohexanoyl-CoA in the cytosol. butanoyl-CoA:acetyl-CoA C-butanoyltransferase (EC 2.3.1.9, 2.3.1.16), encoded by KDHFCO_04870.

ketolysis
- 2 Acetyl-CoA ⇌ CoA + Acetoacetyl-CoA in the cytosol. Acetyl-CoA:acetyl-CoA C-acetyltransferase (EC 2.3.1.16, 2.3.1.9), encoded by KDHFCO_04870.
- Acetyl-CoA + Butyryl-CoA ⇌ CoA + 3-Oxohexanoyl-CoA in the cytosol. butanoyl-CoA:acetyl-CoA C-butanoyltransferase (EC 2.3.1.9, 2.3.1.16), encoded by KDHFCO_04870.

pyruvate fermentation to hexanol (engineered)
- 2 Acetyl-CoA ⇌ CoA + Acetoacetyl-CoA in the cytosol. Acetyl-CoA:acetyl-CoA C-acetyltransferase (EC 2.3.1.16, 2.3.1.9), encoded by KDHFCO_04870.
- Acetyl-CoA + Butyryl-CoA ⇌ CoA + 3-Oxohexanoyl-CoA in the cytosol. butanoyl-CoA:acetyl-CoA C-butanoyltransferase (EC 2.3.1.9, 2.3.1.16), encoded by KDHFCO_04870.

isopropanol biosynthesis (engineered)
- 2 Acetyl-CoA ⇌ CoA + Acetoacetyl-CoA in the cytosol. Acetyl-CoA:acetyl-CoA C-acetyltransferase (EC 2.3.1.16, 2.3.1.9), encoded by KDHFCO_04870.
- Acetyl-CoA + Butyryl-CoA ⇌ CoA + 3-Oxohexanoyl-CoA in the cytosol. butanoyl-CoA:acetyl-CoA C-butanoyltransferase (EC 2.3.1.9, 2.3.1.16), encoded by KDHFCO_04870.

2-methylpropene degradation
- 2 Acetyl-CoA ⇌ CoA + Acetoacetyl-CoA in the cytosol. Acetyl-CoA:acetyl-CoA C-acetyltransferase (EC 2.3.1.16, 2.3.1.9), encoded by KDHFCO_04870.
- Acetyl-CoA + Butyryl-CoA ⇌ CoA + 3-Oxohexanoyl-CoA in the cytosol. butanoyl-CoA:acetyl-CoA C-butanoyltransferase (EC 2.3.1.9, 2.3.1.16), encoded by KDHFCO_04870.

methyl tert-butyl ether degradation
- 2 Acetyl-CoA ⇌ CoA + Acetoacetyl-CoA in the cytosol. Acetyl-CoA:acetyl-CoA C-acetyltransferase (EC 2.3.1.16, 2.3.1.9), encoded by KDHFCO_04870.
- Acetyl-CoA + Butyryl-CoA ⇌ CoA + 3-Oxohexanoyl-CoA in the cytosol. butanoyl-CoA:acetyl-CoA C-butanoyltransferase (EC 2.3.1.9, 2.3.1.16), encoded by KDHFCO_04870.

L-glutamate biosynthesis III
- H2O + L-Glutamate + NADP ⇌ H+ + 2-Oxoglutarate + NADPH + NH3 in the cytosol. L-Glutamate:NADP+ oxidoreductase (deaminating) (EC 1.4.1.4), encoded by KDHFCO_06165 and KDHFCO_06170.

L-glutamine degradation I
- H2O + L-Glutamine → L-Glutamate + NH3 in the cytosol. L-Glutamine amidohydrolase (EC 3.5.1.38, 3.5.1.2), encoded by KDHFCO_05095 and KDHFCO_06765.
- H2O + D-Glutamine → NH3 + D-Glutamate in the cytosol. D-Glutamine amidohydrolase (EC 3.5.1.38, 3.5.1.2), encoded by KDHFCO_05095 and KDHFCO_06765.

L-glutamate biosynthesis I
- H2O + L-Glutamine → L-Glutamate + NH3 in the cytosol. L-Glutamine amidohydrolase (EC 3.5.1.38, 3.5.1.2), encoded by KDHFCO_05095 and KDHFCO_06765.
- H2O + D-Glutamine → NH3 + D-Glutamate in the cytosol. D-Glutamine amidohydrolase (EC 3.5.1.38, 3.5.1.2), encoded by KDHFCO_05095 and KDHFCO_06765.

L-alanine degradation II (to D-lactate)
- 2-Oxoglutarate + L-Alanine ⇌ Pyruvate + L-Glutamate in the cytosol. L-Alanine:2-oxoglutarate aminotransferase (EC 2.6.1.2), encoded by KDHFCO_00920.

L-alanine degradation III
- 2-Oxoglutarate + L-Alanine ⇌ Pyruvate + L-Glutamate in the cytosol. L-Alanine:2-oxoglutarate aminotransferase (EC 2.6.1.2), encoded by KDHFCO_00920.

L-alanine biosynthesis II
- 2-Oxoglutarate + L-Alanine ⇌ Pyruvate + L-Glutamate in the cytosol. L-Alanine:2-oxoglutarate aminotransferase (EC 2.6.1.2), encoded by KDHFCO_00920.

PWY-8189
- 2-Oxoglutarate + L-Alanine ⇌ Pyruvate + L-Glutamate in the cytosol. L-Alanine:2-oxoglutarate aminotransferase (EC 2.6.1.2), encoded by KDHFCO_00920.

FeMo cofactor biosynthesis
- H+ + CoA + Homocitrate ⇌ H2O + 2-Oxoglutarate + Acetyl-CoA in the cytosol. acetyl-CoA:2-oxoglutarate C-acetyltransferase (thioester-hydrolysing, carboxymethyl forming) (EC 2.3.3.14, 4.1.3.21), no gene assigned.

oxalate degradation IV
- 2 H+ + O2 + Oxalate → 2 CO2 + H2O2 in the cytosol. oxalate:oxygen oxidoreductase (EC 1.2.3.4), encoded by KDHFCO_10065.

ethylene biosynthesis III (microbes)
- 2 H+ + 2 O2- → O2 + H2O2 in the cytosol. Superoxide:superoxide oxidoreductase (EC 1.15.1.1), encoded by KDHFCO_02240.
- L-Methionine + 2-Oxo acid ⇌ H+ + 4-methylthio 2-oxobutyrate + L-Amino acid in the cytosol. L-methionine:2-oxo-acid aminotransferase (EC 2.6.1.88), encoded by KDHFCO_00365.

superoxide radicals degradation
- 2 H+ + 2 O2- → O2 + H2O2 in the cytosol. Superoxide:superoxide oxidoreductase (EC 1.15.1.1), encoded by KDHFCO_02240.

UDP-alpha-D-glucuronate biosynthesis (from UDP-glucose)
- H2O + 2 NAD + UDP-glucose ⇌ 3 H+ + 2 NADH + UDPglucuronate in the cytosol. UDP-glucose:NAD+ 6-oxidoreductase (EC 1.1.1.22), encoded by KDHFCO_08380.

teichuronic acid biosynthesis (B. subtilis 168)
- H2O + 2 NAD + UDP-glucose ⇌ 3 H+ + 2 NADH + UDPglucuronate in the cytosol. UDP-glucose:NAD+ 6-oxidoreductase (EC 1.1.1.22), encoded by KDHFCO_08380.

UDP-alpha-D-glucose biosynthesis I
- UTP + Glucose-1-phosphate ⇌ PPi + UDP-glucose in the cytosol. UTP:alpha-D-glucose-1-phosphate uridylyltransferase (EC 2.7.7.64, 2.7.7.9), encoded by KDHFCO_05835.

purine nucleobases degradation I (anaerobic)
- ATP + Acetate ⇌ ADP + Acetylphosphate in the cytosol. ATP:acetate phosphotransferase (EC 2.7.2.1), encoded by KDHFCO_11885 or KDHFCO_11890.
- H2O + 5-10-Methenyltetrahydrofolate ⇌ H+ + 10-Formyltetrahydrofolate in the cytosol. 5,10-Methenyltetrahydrofolate 5-hydrolase(decyclizing) (EC 3.5.4.9), encoded by KDHFCO_08795.

glycine degradation (Stickland reaction)
- ATP + Acetate ⇌ ADP + Acetylphosphate in the cytosol. ATP:acetate phosphotransferase (EC 2.7.2.1), encoded by KDHFCO_11885 or KDHFCO_11890.

incomplete reductive TCA cycle
- Pyruvate + ATP + H2CO3 → Phosphate + H+ + ADP + Oxaloacetate in the cytosol. Pyruvate:carbon-dioxide ligase (ADP-forming) (EC 6.4.1.1), encoded by KDHFCO_03370.

glycine betaine biosynthesis IV (from glycine)
- S-Adenosyl-L-methionine + Glycine ⇌ H+ + S-Adenosyl-homocysteine + Sarcosine in the cytosol. S-Adenosyl-L-methionine:glycine N-methyltransferase (EC 2.1.1.20), encoded by KDHFCO_01255.

glycine biosynthesis III
- Glyoxalate + L-Alanine → Pyruvate + Glycine in the cytosol. L-Alanine:glyoxylate aminotransferase (EC 2.6.1.44), encoded by KDHFCO_02425 or KDHFCO_09125.

L-alanine degradation I
- L-Alanine ⇌ D-Alanine in the cytosol. alanine racemase (EC 5.1.1.10, 5.1.1.1), encoded by KDHFCO_08840.

ansatrienin biosynthesis
- L-Alanine ⇌ D-Alanine in the cytosol. alanine racemase (EC 5.1.1.10, 5.1.1.1), encoded by KDHFCO_08840.

PWY-8072
- L-Alanine ⇌ D-Alanine in the cytosol. alanine racemase (EC 5.1.1.10, 5.1.1.1), encoded by KDHFCO_08840.

3-dehydroquinate biosynthesis II (archaea)
- ATP + L-Aspartate ⇌ ADP + 4-Phospho-L-aspartate in the cytosol. ATP:L-aspartate 4-phosphotransferase (EC 2.7.2.4), encoded by KDHFCO_09420.
- Phosphate + NADP + L-Aspartate4-semialdehyde ⇌ H+ + NADPH + 4-Phospho-L-aspartate in the cytosol. L-Aspartate-4-semialdehyde:NADP+ oxidoreductase (phosphorylating) (EC 1.2.1.11), encoded by KDHFCO_04565.

spermidine biosynthesis II
- ATP + L-Aspartate ⇌ ADP + 4-Phospho-L-aspartate in the cytosol. ATP:L-aspartate 4-phosphotransferase (EC 2.7.2.4), encoded by KDHFCO_09420.
- Phosphate + NADP + L-Aspartate4-semialdehyde ⇌ H+ + NADPH + 4-Phospho-L-aspartate in the cytosol. L-Aspartate-4-semialdehyde:NADP+ oxidoreductase (phosphorylating) (EC 1.2.1.11), encoded by KDHFCO_04565.

grixazone biosynthesis
- ATP + L-Aspartate ⇌ ADP + 4-Phospho-L-aspartate in the cytosol. ATP:L-aspartate 4-phosphotransferase (EC 2.7.2.4), encoded by KDHFCO_09420.
- Phosphate + NADP + L-Aspartate4-semialdehyde ⇌ H+ + NADPH + 4-Phospho-L-aspartate in the cytosol. L-Aspartate-4-semialdehyde:NADP+ oxidoreductase (phosphorylating) (EC 1.2.1.11), encoded by KDHFCO_04565.

L-methionine biosynthesis IV
- ATP + L-Aspartate ⇌ ADP + 4-Phospho-L-aspartate in the cytosol. ATP:L-aspartate 4-phosphotransferase (EC 2.7.2.4), encoded by KDHFCO_09420.
- Phosphate + NADP + L-Aspartate4-semialdehyde ⇌ H+ + NADPH + 4-Phospho-L-aspartate in the cytosol. L-Aspartate-4-semialdehyde:NADP+ oxidoreductase (phosphorylating) (EC 1.2.1.11), encoded by KDHFCO_04565.

cremeomycin biosynthesis
- ATP + L-Aspartate ⇌ ADP + 4-Phospho-L-aspartate in the cytosol. ATP:L-aspartate 4-phosphotransferase (EC 2.7.2.4), encoded by KDHFCO_09420.
- Phosphate + NADP + L-Aspartate4-semialdehyde ⇌ H+ + NADPH + 4-Phospho-L-aspartate in the cytosol. L-Aspartate-4-semialdehyde:NADP+ oxidoreductase (phosphorylating) (EC 1.2.1.11), encoded by KDHFCO_04565.

PWY-6559-2
- ATP + L-Aspartate ⇌ ADP + 4-Phospho-L-aspartate in the cytosol. ATP:L-aspartate 4-phosphotransferase (EC 2.7.2.4), encoded by KDHFCO_09420.
- Phosphate + NADP + L-Aspartate4-semialdehyde ⇌ H+ + NADPH + 4-Phospho-L-aspartate in the cytosol. L-Aspartate-4-semialdehyde:NADP+ oxidoreductase (phosphorylating) (EC 1.2.1.11), encoded by KDHFCO_04565.

L-asparagine biosynthesis I
- ATP + NH3 + L-Aspartate → PPi + 2 H+ + AMP + L-Asparagine in the cytosol. L-Aspartate:ammonia ligase (AMP-forming) (EC 6.3.5.4), encoded by KDHFCO_13040.
- H2O + ATP + L-Glutamine + L-Aspartate → PPi + 2 H+ + L-Glutamate + AMP + L-Asparagine in the cytosol. L-aspartate:L-glutamine amido-ligase (AMP-forming) (EC 6.3.5.4), encoded by KDHFCO_13040.

L-asparagine degradation I
- H2O + L-Asparagine → NH3 + L-Aspartate in the cytosol. L-Asparagine amidohydrolase (EC 3.5.1.38, 3.5.1.1), encoded by KDHFCO_09435.

PWY-8402
- H2O + L-Asparagine → NH3 + L-Aspartate in the cytosol. L-Asparagine amidohydrolase (EC 3.5.1.38, 3.5.1.1), encoded by KDHFCO_09435.

CMP phosphorylation
- H+ + ATP + CMP → ADP + CDP in the cytosol. ATP:CMP phosphotransferase (EC 2.7.4.22, 2.7.4.14, 2.7.4.5), encoded by KDHFCO_03865 or KDHFCO_11875.
- H+ + ATP + dCMP ⇌ ADP + dCDP in the cytosol. ATP:dCMP phosphotransferase (EC 2.7.4.22, 2.7.4.14, 2.7.4.5), encoded by KDHFCO_03865 or KDHFCO_11875.

5,6-dimethylbenzimidazole biosynthesis I (aerobic)
- Riboflavin + ATP → H+ + ADP + FMN in the cytosol. ATP:riboflavin 5'-phosphotransferase (EC 2.7.1.26), encoded by KDHFCO_07465.

roseoflavin biosynthesis
- Riboflavin + ATP → H+ + ADP + FMN in the cytosol. ATP:riboflavin 5'-phosphotransferase (EC 2.7.1.26), encoded by KDHFCO_07465.

L-ornithine degradation II (Stickland reaction)
- H2O + L-Arginine → Citrulline + NH3 in the cytosol. L-Arginine iminohydrolase (EC 3.5.3.6), encoded by KDHFCO_12005.
- Carbamoylphosphate + Ornithine → Phosphate + H+ + Citrulline in the cytosol. Carbamoyl-phosphate:L-ornithine carbamoyltransferase (EC 2.1.3.3), encoded by KDHFCO_09115 or KDHFCO_12000.

PWY-8187
- H2O + L-Arginine → Citrulline + NH3 in the cytosol. L-Arginine iminohydrolase (EC 3.5.3.6), encoded by KDHFCO_12005.
- Carbamoylphosphate + Ornithine → Phosphate + H+ + Citrulline in the cytosol. Carbamoyl-phosphate:L-ornithine carbamoyltransferase (EC 2.1.3.3), encoded by KDHFCO_09115 or KDHFCO_12000.

PWY4
- H2O + L-Arginine → Citrulline + NH3 in the cytosol. L-Arginine iminohydrolase (EC 3.5.3.6), encoded by KDHFCO_12005.

UTP and CTP dephosphorylation II
- ATP + NH3 + UTP → Phosphate + 2 H+ + ADP + CTP in the cytosol. UTP:ammonia ligase(ADP-forming) (EC 6.3.4.2), encoded by KDHFCO_02430.
- H2O + ATP + L-Glutamine + UTP → Phosphate + 2 H+ + ADP + L-Glutamate + CTP in the cytosol. UTP:L-glutamine amido-ligase (ADP-forming) (EC 6.3.4.2), encoded by KDHFCO_02430.

L-serine biosynthesis II
- Pyruvate + L-Serine ⇌ L-Alanine + Hydroxypyruvate in the cytosol. L-Serine:pyruvate aminotransferase (EC 2.6.1.51), encoded by KDHFCO_02425.
- Glyoxalate + L-Serine ⇌ Glycine + Hydroxypyruvate in the cytosol. L-Serine:glyoxylate aminotransferase (EC 2.6.1.45), encoded by KDHFCO_02425.

N-3-oxalyl-L-2,3-diaminopropanoate biosynthesis
- Acetyl-CoA + L-Serine → CoA + O-Acetyl-L-serine in the cytosol. acetyl-CoA:L-serine O-acetyltransferase (EC 2.3.1.30), encoded by KDHFCO_10565.
- Oxalyl-CoA + L-2,3-Diaminopropionate → H+ + CoA + N3-Oxalyl-L-2,3-diaminopropanoate in the cytosol. Oxalyl-CoA:L-2,3-diaminopropanoate N3-oxalyltransferase (EC 2.3.1.58), encoded by KDHFCO_02640 or KDHFCO_09210.

D-cycloserine biosynthesis
- Acetyl-CoA + L-Serine → CoA + O-Acetyl-L-serine in the cytosol. acetyl-CoA:L-serine O-acetyltransferase (EC 2.3.1.30), encoded by KDHFCO_10565.

L-cysteine biosynthesis VII (from S-sulfo-L-cysteine)
- Acetyl-CoA + L-Serine → CoA + O-Acetyl-L-serine in the cytosol. acetyl-CoA:L-serine O-acetyltransferase (EC 2.3.1.30), encoded by KDHFCO_10565.

(S)-reticuline biosynthesis I
- 2-Oxoglutarate + L-Tryptophan ⇌ L-Glutamate + Indolepyruvate in the cytosol. L-Tryptophan:2-oxoglutarate aminotransferase (EC 2.6.1.1, 2.6.1.57, 2.6.1.27), encoded by KDHFCO_00365 or KDHFCO_00920 or KDHFCO_10455.
- 2-Oxoglutarate + 5-Hydroxy-L-tryptophan ⇌ L-Glutamate + 5-Hydroxyindolepyruvate in the cytosol. 5-Hydroxy-L-tryptophan:2-oxoglutarate aminotransferase (EC 2.6.1.1, 2.6.1.57, 2.6.1.27), encoded by KDHFCO_00365 or KDHFCO_00920 or KDHFCO_10455.